2025-01-21-gap-filled-all-sequential (C-CoMP-STC/GEM-mit1002): Histidine metabolism
Organism: an organism or community that the file does not name
16 reactions and 12 genes.
The model file names no subsystems; reactions are grouped by the subsystem or pathway that their identifiers have in BiGG, VMH, KEGG or MetaCyc, so a group may be only a fragment of its pathway.

reaction | equation | compartment | EC | gene rule | PMID
rxn02320_c0: 5-Amino-2-oxopentanoate:2-oxoglutarate aminotransferase | 2-Oxoglutarate + L-histidinol-phosphate <=> L-Glutamate + imidazole acetol-phosphate | cytosol | 2.6.1.9 | 2548_gene | -
rxn00375_c0: N-Formyl-L-glutamate amidohydrolase | H2O + N-Formyl-L-glutamate <=> L-Glutamate + Formate | cytosol | 3.5.1.68 | - | -
rxn01639_c0: N-Formimino-L-glutamate formiminohydrolase | L-Glutamate + Formamide => H2O + N-Formimino-L-glutamate | cytosol | 3.5.3.8 | - | -
rxn01640_c0: N-Formimino-L-glutamate iminohydrolase | N-Formimino-L-glutamate + H2O => N-Formyl-L-glutamate + NH3 | cytosol | 3.5.3.13 | - | -
rxn00789_c0: 1-(5-phospho-D-ribosyl)-ATP:diphosphate phospho-alpha-D-ribosyl-transferase | ATP + PRPP => PPi + H+ + Phosphoribosyl-ATP | cytosol | 2.4.2.17 | 2546_gene | -
rxn02834_c0: Phosphoribosyl-ATP pyrophosphohydrolase | H2O + Phosphoribosyl-ATP => PPi + 2 H+ + Phosphoribosyl-AMP | cytosol | 3.6.1.31 | 2553_gene | -
rxn02835_c0: 1-(5-phospho-D-ribosyl)-AMP 1,6-hydrolase | H2O + Phosphoribosyl-AMP <=> phosphoribosylformiminoaicar-phosphate | cytosol | 3.5.4.19 | 2553_gene | -
rxn03175_c0: N-(5'-Phospho-D-ribosylformimino)-5-amino-1- (5''-phospho-D-ribosyl)-4-imidazolecarboxamide ketol-isomerase | H+ + phosphoribosylformiminoaicar-phosphate <=> phosphoribulosylformimino-AICAR-phosphate | cytosol | 5.3.1.16 | 2551_gene | -
rxn03135_c0: Imidazole-glycerol-3-phosphate synthase | L-Glutamine + phosphoribulosylformimino-AICAR-phosphate => L-Glutamate + 2 H+ + D-erythro-imidazol-glycerol-phosphate + AICAR | cytosol | 4.3.2.10, 2.4.2.-, 4.1.3.- | 1032_gene and 2550_gene and 2552_gene | -
rxn02473_c0: D-erythro-1-(Imidazol-4-yl)glycerol 3-phosphate hydro-lyase | D-erythro-imidazol-glycerol-phosphate => H2O + imidazole acetol-phosphate | cytosol | 4.2.1.19 | 2549_gene | -
rxn02160_c0: L-Histidinol-phosphate phosphohydrolase | H2O + L-histidinol-phosphate => Phosphate + L-Histidinol | cytosol | 3.1.3.15 | 2549_gene | -
rxn02159_c0: L-Histidinol:NAD+ oxidoreductase | NAD + L-Histidinol <=> NADH + H+ + L-Histidinal | cytosol | 1.1.1.23 | 2547_gene | -
rxn00863_c0: L-Histidinal:NAD+ oxidoreductase | H2O + NAD + L-Histidinal => NADH + 2 H+ + L-Histidine | cytosol | 1.1.1.23 | 2547_gene | -
rxn00867_c0: L-histidine ammonia-lyase (urocanate-forming) | L-Histidine => NH3 + Urocanate | cytosol | 4.3.1.3 | 882_gene | -
rxn02085_c0: 4,5-Dihydro-4-oxo-5-imidazolepropanoate hydro-lyase | H+ + 4-Imidazolone-5-propanoate <=> H2O + Urocanate | cytosol | 4.2.1.49 | 881_gene | -
rxn02853_c0: Imidazole acetaldehyde:NAD+ oxidoreductase | H2O + NAD + Imidazole acetaldehyde => NADH + 2 H+ + 4-Imidazoleacetate | cytosol | 1.2.1.3 | 517_gene | -

Genes: 2548_gene, 882_gene, 2546_gene, 2549_gene, 2547_gene, 2553_gene, 2551_gene, 1032_gene, 2550_gene, 2552_gene, 517_gene, 881_gene